One subsystem of M6_S346.asm1 (Gibbons-Lab/2023_cdiff_venturelli), a genome-scale metabolic model of an organism or community that the file does not name: 5 reactions and 2 genes.
The model file names no subsystems; reactions are grouped by the subsystem or pathway that their identifiers have in BiGG, VMH, KEGG or MetaCyc, so a group may be only a fragment of its pathway.

reaction | equation | compartment | EC | gene rule | PMID
Glycerophosphodiester phosphodiesterase (Glycerophosphocholine) | Sn-Glycero-3-phosphocholine + H2O → Choline + Glycerol 3-phosphate + H+ | extracellular space | - | M6_S346_k141_94_390 | -
Glycerophosphodiester phosphodiesterase (Glycerophosphoethanolamine) | Glycerophosphoglycerol + H2O → Glycerol 3-phosphate + Glycerol + H+ | extracellular space | - | M6_S346_k141_94_390 | -
Glycerophosphodiester phosphodiesterase (Glycerophosphoserine) | Glycerophosphoserine + H2O → Glycerol 3-phosphate + H+ + L-Serine | extracellular space | - | M6_S346_k141_94_390 | -
Glycerophosphodiester phosphodiesterase (Glycerophosphoglycerol) | Glycerophosphoglycerol [extracellular space] + H2O [cytosol] → Glycerol 3-phosphate [cytosol] + Glycerol [cytosol] + H+ [cytosol] | several | - | M6_S346_k141_94_390 | -
NAD diphosphatase, peroxisomal | H2O + NAD+ ⇌ AMP + NMN + 2 H+ | cytosol | - | M6_S346_k141_89_131 | -

Subsystem: Lipid Metabolism